Fatty acid synthesis in Clostridium asparagiforme DSM 15981
Subsystem of AGORA 1.03 Clostridium asparagiforme DSM 15981, a genome-scale metabolic model of Clostridium asparagiforme DSM 15981. It holds 102 reactions and 15 genes.

- ATP + CoA + tetradecanoate (n-C14:0) <=> AMP + Diphosphate + Tetradecanoyl-CoA (n-C14:0CoA) in the cytosol. fatty-acid--CoA ligase (tetradecanoate), encoded by 518636.5.peg.614.
- ATP + CoA + Hexadecanoate (n-C16:0) <=> AMP + Palmitoyl-CoA (n-C16:0CoA) + Diphosphate in the cytosol. fatty-acid--CoA ligase (hexadecanoate) (EC 6.2.1.3), encoded by 518636.5.peg.614.
- ATP + CoA + Hexadecenoate (n-C16:1) <=> AMP + Hexadecenoyl-CoA (n-C16:1CoA) + Diphosphate in the cytosol. Fatty-Acid- Coenzyme A Ligase (Hexadecenoate), encoded by 518636.5.peg.614.
- ATP + CoA + octadecanoate (n-C18:0) <=> AMP + Diphosphate + Stearoyl-CoA (n-C18:0CoA) in the cytosol. fatty-acid--CoA ligase (octadecanoate) (EC 6.2.1.3), encoded by 518636.5.peg.614.
- ATP + CoA + octadecenoate (n-C18:1) <=> AMP + Octadecenoyl-CoA (n-C18:1CoA) + Diphosphate in the cytosol. fatty-acid--CoA ligase (octadecenoate), encoded by 518636.5.peg.614.
- ATP + CoA + Fatty acid (Anteiso-C15:0) <=> fa4coa,Anteiso-C15:0 CoA Anteisopentadecanoyl-CoA + AMP + Diphosphate in the cytosol. fatty-acid--CoA ligase (ANTEISO15), encoded by 518636.5.peg.614.
- ATP + CoA + Fatty acid (Anteiso-C17:0) <=> fa12coa,Anteiso-C17:0 CoA Anteisoheptadecanoyl-CoA + AMP + Diphosphate in the cytosol. fatty-acid--CoA ligase (ANTEISO17), encoded by 518636.5.peg.614.
- ATP + CoA + Fatty acid (Iso-C14:0) <=> AMP + fa1coa,Iso-C14:0 CoA Isotetradecanoyl-CoA + Diphosphate in the cytosol. fatty-acid--CoA ligase (ISO14), encoded by 518636.5.peg.614.
- ATP + CoA + Fatty acid (Iso-C15:0) <=> AMP + fa3coa,Iso-C15:0 CoA Isopentadecanoyl-CoA + Diphosphate in the cytosol. fatty-acid--CoA ligase (ISO15), encoded by 518636.5.peg.614.
- ATP + CoA + Fatty acid (iso-C16:0) <=> AMP + fa6coa,Iso-C16:0 CoA Isohexadecanoyl-CoA + Diphosphate in the cytosol. fatty-acid--CoA ligase (ISO16), encoded by 518636.5.peg.614.
- ATP + CoA + Fatty acid (Iso-C17:0) <=> AMP + fa11coa, Iso-C17:0 CoA Isoheptadecanoyl-CoA + Diphosphate in the cytosol. fatty-acid--CoA ligase (ISO17), encoded by 518636.5.peg.614.
- (R)-3-Hydroxydecanoyl-[acyl-carrier protein] => H2O + trans-Dec-2-enoyl-[acyl-carrier protein] in the cytosol. 3-hydroxyacyl-[acyl-carrier-protein] dehydratase (n-C10:0) (EC 2.3.1.-, 2.3.1.85, 2.3.1.86), encoded by 518636.5.peg.955.
- H+ + NADH + trans-Dec-2-enoyl-[acyl-carrier protein] => Decanoyl-ACP (n-C10:0ACP) + NAD+ in the cytosol. enoyl-[acyl-carrier-protein] reductase (NADH) (n-C10:0) (EC 2.3.1.-), no gene assigned.
- Decanoyl-ACP (n-C10:0ACP) + H+ + Malonyl-[acyl-carrier protein] => 3-Oxododecanoyl-[acyl-carrier protein] + acyl carrier protein + CO2 in the cytosol. 3-oxoacyl-[acyl-carrier-protein] synthase (n-C12:0) (EC 2.3.1.86), encoded by 518636.5.peg.957 and 518636.5.peg.962.
- 3-Oxododecanoyl-[acyl-carrier protein] + H+ + NADPH <=> (R)-3-Hydroxydodecanoyl-[acyl-carrier protein] + NADP+ in the cytosol. 3-oxoacyl-[acyl-carrier-protein] reductase (n-C12:0) (EC 1.1.1.100, 2.3.1.-, 2.3.1.85), encoded by 518636.5.peg.132 or 518636.5.peg.1449 or 518636.5.peg.1922 or 518636.5.peg.2717 or 518636.5.peg.2837 or 518636.5.peg.3016 or 518636.5.peg.3253 or 518636.5.peg.498 or 518636.5.peg.5106 or 518636.5.peg.5422 or 518636.5.peg.958.
- (R)-3-Hydroxydodecanoyl-[acyl-carrier protein] => H2O + trans-Dodec-2-enoyl-[acyl-carrier protein] in the cytosol. 3-hydroxyacyl-[acyl-carrier-protein] dehydratase (n-C12:0) (EC 2.3.1.-, 2.3.1.85, 2.3.1.86), encoded by 518636.5.peg.955.
- H+ + NADH + trans-Dodec-2-enoyl-[acyl-carrier protein] => Dodecanoyl-ACP (n-C12:0ACP) + NAD+ in the cytosol. enoyl-[acyl-carrier-protein] reductase (NADH) (n-C12:0) (EC 2.3.1.-), no gene assigned.
- Dodecanoyl-ACP (n-C12:0ACP) + H+ + Malonyl-[acyl-carrier protein] => 3-Oxotetradecanoyl-[acyl-carrier protein] + acyl carrier protein + CO2 in the cytosol. 3-oxoacyl-[acyl-carrier-protein] synthase (n-C14:0) (EC 2.3.1.86), encoded by 518636.5.peg.957 and 518636.5.peg.962.
- 3-Oxotetradecanoyl-[acyl-carrier protein] + H+ + NADPH <=> (R)-3-Hydroxytetradecanoyl-[acyl-carrier protein] + NADP+ in the cytosol. 3-oxoacyl-[acyl-carrier-protein] reductase (n-C14:0) (EC 1.1.1.100, 2.3.1.-, 2.3.1.85), encoded by 518636.5.peg.132 or 518636.5.peg.1449 or 518636.5.peg.1922 or 518636.5.peg.2717 or 518636.5.peg.2837 or 518636.5.peg.3016 or 518636.5.peg.3253 or 518636.5.peg.498 or 518636.5.peg.5106 or 518636.5.peg.5422 or 518636.5.peg.958.
- (R)-3-Hydroxytetradecanoyl-[acyl-carrier protein] => H2O + trans-Tetradec-2-enoyl-[acyl-carrier protein] in the cytosol. 3-hydroxyacyl-[acyl-carrier-protein] dehydratase (n-C14:0) (EC 2.3.1.-, 2.3.1.85, 2.3.1.86), encoded by 518636.5.peg.955.
- H+ + NADH + trans-Tetradec-2-enoyl-[acyl-carrier protein] => Myristoyl-ACP (n-C14:0ACP) + NAD+ in the cytosol. enoyl-[acyl-carrier-protein] reductase (NADH) (n-C14:0) (EC 2.3.1.-), no gene assigned.
- H+ + Malonyl-[acyl-carrier protein] + Myristoyl-ACP (n-C14:0ACP) => 3-Oxohexadecanoyl-[acyl-carrier protein] + acyl carrier protein + CO2 in the cytosol. 3-oxoacyl-[acyl-carrier-protein] synthase (n-C16:0) (EC 2.3.1.86), encoded by 518636.5.peg.957 and 518636.5.peg.962.
- 3-Oxohexadecanoyl-[acyl-carrier protein] + H+ + NADPH <=> R-3-hydroxypalmitoyl-[acyl-carrier protein] + NADP+ in the cytosol. 3-oxoacyl-[acyl-carrier-protein] reductase (n-C16:0) (EC 1.1.1.100, 2.3.1.-, 2.3.1.85), encoded by 518636.5.peg.132 or 518636.5.peg.1449 or 518636.5.peg.1922 or 518636.5.peg.2717 or 518636.5.peg.2837 or 518636.5.peg.3016 or 518636.5.peg.3253 or 518636.5.peg.498 or 518636.5.peg.5106 or 518636.5.peg.5422 or 518636.5.peg.958.
- R-3-hydroxypalmitoyl-[acyl-carrier protein] => H2O + trans-Hexadec-2-enoyl-[acyl-carrier protein] in the cytosol. 3-hydroxyacyl-[acyl-carrier-protein] dehydratase (n-C16:0) (EC 2.3.1.-, 2.3.1.85, 2.3.1.86), encoded by 518636.5.peg.955.
- H+ + NADH + trans-Hexadec-2-enoyl-[acyl-carrier protein] => NAD+ + Palmitoyl-ACP (n-C16:0ACP) in the cytosol. enoyl-[acyl-carrier-protein] reductase (NADH) (n-C16:0) (EC 1.3.1.9), no gene assigned.
- H+ + Malonyl-[acyl-carrier protein] + Palmitoyl-ACP (n-C16:0ACP) => 3-Oxooctadecanoyl-[acyl-carrier protein] + acyl carrier protein + CO2 in the cytosol. 3-oxoacyl-[acyl-carrier-protein] synthase (n-C18:0) (EC 2.3.1.41), encoded by 518636.5.peg.957 and 518636.5.peg.962.
- 3-Oxooctadecanoyl-[acyl-carrier protein] + H+ + NADPH <=> (R)-3-Hydroxyoctadecanoyl-[acyl-carrier protein] + NADP+ in the cytosol. 3-oxoacyl-[acyl-carrier-protein] reductase (n-C18:0) (EC 1.1.1.100), encoded by 518636.5.peg.132 or 518636.5.peg.1449 or 518636.5.peg.1922 or 518636.5.peg.2717 or 518636.5.peg.2837 or 518636.5.peg.3016 or 518636.5.peg.3253 or 518636.5.peg.498 or 518636.5.peg.5106 or 518636.5.peg.5422 or 518636.5.peg.958.
- (R)-3-Hydroxyoctadecanoyl-[acyl-carrier protein] => H2O + trans-octadec-2-enoyl-[acyl-carrier protein] in the cytosol. 3-hydroxyacyl-[acyl-carrier-protein] dehydratase (n-C18:0) (EC 2.3.1.-, 4.2.1.-, 4.2.1.61), encoded by 518636.5.peg.955.
- H+ + NADH + trans-octadec-2-enoyl-[acyl-carrier protein] => NAD+ + Octadecanoyl-ACP (n-C18:0ACP) in the cytosol. enoyl-[acyl-carrier-protein] reductase (NADH) (n-C18:0) (EC 1.3.1.9), no gene assigned.
- acyl carrier protein + ATP + octadecanoate (n-C18:0) => AMP + Octadecanoyl-ACP (n-C18:0ACP) + Diphosphate in the cytosol. acyl-[acyl-carrier-protein] synthetase  (n-C18:0) (EC 6.2.1.20), no gene assigned.
- acyl carrier protein + ATP + laurate => AMP + Dodecanoyl-ACP (n-C12:0ACP) + Diphosphate in the cytosol. acyl-[acyl-carrier-protein] synthetase  (n-C12:0) (EC 6.2.1.), no gene assigned.
- Dodecanoyl-ACP (n-C12:0ACP) + 2 H+ + Malonyl-[acyl-carrier protein] + NADPH => (R)-3-Hydroxytetradecanoyl-[acyl-carrier protein] + acyl carrier protein + CO2 + NADP+ in the cytosol. 3-hydroxy-myristoyl-ACP synthesis, no gene assigned.
- acyl carrier protein + CO2 + H2O + Myristoyl-ACP (n-C14:0ACP) + 2 NADP+ => Dodecanoyl-ACP (n-C12:0ACP) + 3 H+ + Malonyl-[acyl-carrier protein] + 2 NADPH in the cytosol. Fatty-acyl-ACP synthase (n-C14:0ACP), reversed, no gene assigned.
- H+ + Malonyl-[acyl-carrier protein] + Octanoyl-ACP (n-C8:0ACP) => 3-Oxodecanoyl-[acyl-carrier protein] + acyl carrier protein + CO2 in the cytosol. 3-oxoacyl-[acyl-carrier-protein] synthase (n-C10:0) (EC 2.3.1.86), encoded by 518636.5.peg.957 and 518636.5.peg.962.
- 3-Oxodecanoyl-[acyl-carrier protein] + H+ + NADPH <=> (R)-3-Hydroxydecanoyl-[acyl-carrier protein] + NADP+ in the cytosol. 3-oxoacyl-[acyl-carrier-protein] reductase (n-C10:0) (EC 1.1.1.100, 2.3.1.-, 2.3.1.85), encoded by 518636.5.peg.132 or 518636.5.peg.1449 or 518636.5.peg.1922 or 518636.5.peg.2717 or 518636.5.peg.2837 or 518636.5.peg.3016 or 518636.5.peg.3253 or 518636.5.peg.498 or 518636.5.peg.5106 or 518636.5.peg.5422 or 518636.5.peg.958.
- 10-methyl-undecanoyl-ACP + H+ + Malonyl-[acyl-carrier protein] => 12-methyl-3-oxo-tridecanoyl-ACP + acyl carrier protein + CO2 in the cytosol. 10-methyl-undecanoyl-ACPmalonyl-[acyl-carrier-protein] C-acyltransferase (decarboxylating), encoded by 518636.5.peg.957 and 518636.5.peg.962.
- 12-methyl-3-oxo-tridecanoyl-ACP + H+ + NADPH <=> 12-methyl-3-hydroxy-tridecanoyl-ACP + NADP+ in the cytosol. 12-methyl-3-oxo-tridecanoyl-ACPNADP+ oxidoreductase, encoded by 518636.5.peg.132 or 518636.5.peg.1449 or 518636.5.peg.1922 or 518636.5.peg.2717 or 518636.5.peg.2837 or 518636.5.peg.3016 or 518636.5.peg.3253 or 518636.5.peg.498 or 518636.5.peg.5106 or 518636.5.peg.5422 or 518636.5.peg.958.
- 12-methyl-3-hydroxy-tridecanoyl-ACP => 12-methyl-trans-tridec-2-enoyl-ACP + H2O in the cytosol. 12-methyl-3-hydroxy-tridecanoyl-ACP hydro-lyase, encoded by 518636.5.peg.955.
- 10-methyl-dodecanoyl-ACP + H+ + Malonyl-[acyl-carrier protein] => 12-methyl-3-oxo-tetra-decanoyl-ACP + acyl carrier protein + CO2 in the cytosol. 10-methyl-dodecanoyl-ACPmalonyl-[acyl-carrier-protein] C-acyltransferase (decarboxylating), encoded by 518636.5.peg.957 and 518636.5.peg.962.
- 12-methyl-3-oxo-tetra-decanoyl-ACP + H+ + NADPH <=> 12-methyl-3-hydroxy-tetra-decanoyl-ACP + NADP+ in the cytosol. 12-methyl-3-oxo-tetra-decanoyl-ACPNADP+ oxidoreductase, encoded by 518636.5.peg.132 or 518636.5.peg.1449 or 518636.5.peg.1922 or 518636.5.peg.2717 or 518636.5.peg.2837 or 518636.5.peg.3016 or 518636.5.peg.3253 or 518636.5.peg.498 or 518636.5.peg.5106 or 518636.5.peg.5422 or 518636.5.peg.958.
- 12-methyl-3-hydroxy-tetra-decanoyl-ACP => 12-methyl-trans-tetra-dec-2-enoyl-ACP + H2O in the cytosol. 12-methyl-3-hydroxy-tetra-decanoyl-ACP hydro-lyase, encoded by 518636.5.peg.955.
- 11-methyl-dodecanoyl-ACP + H+ + Malonyl-[acyl-carrier protein] => 13-methyl-3-oxo-tetra-decanoyl-ACP + acyl carrier protein + CO2 in the cytosol. 11-methyl-dodecanoyl-ACPmalonyl-[acyl-carrier-protein] C-acyltransferase (decarboxylating), encoded by 518636.5.peg.957 and 518636.5.peg.962.
- 13-methyl-3-oxo-tetra-decanoyl-ACP + H+ + NADPH <=> 13-methyl-3-hydroxy-tetra-decanoyl-ACP + NADP+ in the cytosol. 13-methyl-3-oxo-tetra-decanoyl-ACPNADP+ oxidoreductase, encoded by 518636.5.peg.132 or 518636.5.peg.1449 or 518636.5.peg.1922 or 518636.5.peg.2717 or 518636.5.peg.2837 or 518636.5.peg.3016 or 518636.5.peg.3253 or 518636.5.peg.498 or 518636.5.peg.5106 or 518636.5.peg.5422 or 518636.5.peg.958.
- 13-methyl-3-hydroxy-tetra-decanoyl-ACP => 13-methyl-trans-tetra-dec-2-enoyl-ACP + H2O in the cytosol. 13-methyl-3-hydroxy-tetra-decanoyl-ACP hydro-lyase, encoded by 518636.5.peg.955.
- 12-methyl-tridecanoyl-ACP + H+ + Malonyl-[acyl-carrier protein] => 14-methyl-3-oxo-pentadecanoyl-ACP + acyl carrier protein + CO2 in the cytosol. 12-methyl-tridecanoyl-ACPmalonyl-[acyl-carrier-protein] C-acyltransferase (decarboxylating), encoded by 518636.5.peg.957 and 518636.5.peg.962.
- 14-methyl-3-oxo-pentadecanoyl-ACP + H+ + NADPH <=> 14-methyl-3-hydroxy-pentadecanoyl-ACP + NADP+ in the cytosol. 14-methyl-3-oxo-pentadecanoyl-ACPNADP+ oxidoreductase, encoded by 518636.5.peg.132 or 518636.5.peg.1449 or 518636.5.peg.1922 or 518636.5.peg.2717 or 518636.5.peg.2837 or 518636.5.peg.3016 or 518636.5.peg.3253 or 518636.5.peg.498 or 518636.5.peg.5106 or 518636.5.peg.5422 or 518636.5.peg.958.
- 14-methyl-3-hydroxy-pentadecanoyl-ACP => 14-methyl-trans-pentadec-2-enoyl-ACP + H2O in the cytosol. 14-methyl-3-hydroxy-pentadecanoyl-ACP hydro-lyase, encoded by 518636.5.peg.955.
- 12-methyl-tetra-decanoyl-ACP + H+ + Malonyl-[acyl-carrier protein] => 14-methyl-3-oxo-hexa-decanoyl-ACP + acyl carrier protein + CO2 in the cytosol. 12-methyl-tetra-decanoyl-ACPmalonyl-[acyl-carrier-protein] C-acyltransferase (decarboxylating), encoded by 518636.5.peg.957 and 518636.5.peg.962.
- 14-methyl-3-oxo-hexa-decanoyl-ACP + H+ + NADPH <=> 14-methyl-3-hydroxy-hexa-decanoyl-ACP + NADP+ in the cytosol. 14-methyl-3-oxo-hexa-decanoyl-ACPNADP+ oxidoreductase, encoded by 518636.5.peg.132 or 518636.5.peg.1449 or 518636.5.peg.1922 or 518636.5.peg.2717 or 518636.5.peg.2837 or 518636.5.peg.3016 or 518636.5.peg.3253 or 518636.5.peg.498 or 518636.5.peg.5106 or 518636.5.peg.5422 or 518636.5.peg.958.
- 14-methyl-3-hydroxy-hexa-decanoyl-ACP => 14-methyl-trans-hexa-dec-2-enoyl-ACP + H2O in the cytosol. 14-methyl-3-hydroxy-hexa-decanoyl-ACP hydro-lyase, encoded by 518636.5.peg.955.
- 13-methyl-tetra-decanoyl-ACP + H+ + Malonyl-[acyl-carrier protein] => 15-methyl-3-oxo-hexa-decanoyl-ACP + acyl carrier protein + CO2 in the cytosol. 13-methyl-tetra-decanoyl-ACPmalonyl-[acyl-carrier-protein] C-acyltransferase (decarboxylating), encoded by 518636.5.peg.957 and 518636.5.peg.962.
- 15-methyl-3-oxo-hexa-decanoyl-ACP + H+ + NADPH <=> 15-methyl-3-hydroxy-hexa-decanoyl-ACP + NADP+ in the cytosol. 15-methyl-3-oxo-hexa-decanoyl-ACPNADP+ oxidoreductase, encoded by 518636.5.peg.132 or 518636.5.peg.1449 or 518636.5.peg.1922 or 518636.5.peg.2717 or 518636.5.peg.2837 or 518636.5.peg.3016 or 518636.5.peg.3253 or 518636.5.peg.498 or 518636.5.peg.5106 or 518636.5.peg.5422 or 518636.5.peg.958.
- 15-methyl-3-hydroxy-hexa-decanoyl-ACP => 15-methyl-trans-hexa-dec-2-enoyl-ACP + H2O in the cytosol. 15-methyl-3-hydroxy-hexa-decanoyl-ACP hydro-lyase, encoded by 518636.5.peg.955.
- 2-methylpropionyl-ACP,isobutyryl-ACP + H+ + Malonyl-[acyl-carrier protein] => 4-methyl-3-oxo-pentanoyl-ACP + acyl carrier protein + CO2 in the cytosol. 2-methylpropionyl-ACPmalonyl-[acyl-carrier-protein] C-acyltransferase (decarboxylating), encoded by 518636.5.peg.957 and 518636.5.peg.962.
- 4-methyl-3-oxo-pentanoyl-ACP + H+ + NADPH <=> 4-methyl-3-hydroxy-pentanoyl-ACP + NADP+ in the cytosol. 4-methyl-3-oxo-pentanoyl-ACPNADP+ oxidoreductase, encoded by 518636.5.peg.132 or 518636.5.peg.1449 or 518636.5.peg.1922 or 518636.5.peg.2717 or 518636.5.peg.2837 or 518636.5.peg.3016 or 518636.5.peg.3253 or 518636.5.peg.498 or 518636.5.peg.5106 or 518636.5.peg.5422 or 518636.5.peg.958.
- 4-methyl-3-hydroxy-pentanoyl-ACP => 4-methyl-trans-pent-2-enoyl-ACP + H2O in the cytosol. 4-methyl-3-hydroxy-pentanoyl-ACP hydro-lyase, encoded by 518636.5.peg.955.
- 3-methylbutanoyl-ACP,isovaleryl-ACP + H+ + Malonyl-[acyl-carrier protein] => 5-methyl-3-oxo-hexanoyl-ACP + acyl carrier protein + CO2 in the cytosol. 3-methylbutanoyl-ACPmalonyl-[acyl-carrier-protein] C-acyltransferase (decarboxylating), encoded by 518636.5.peg.957 and 518636.5.peg.962.
- 5-methyl-3-oxo-hexanoyl-ACP + H+ + NADPH <=> 5-methyl-3-hydroxy-hexanoyl-ACP + NADP+ in the cytosol. 5-methyl-3-oxo-hexanoyl-ACPNADP+ oxidoreductase, encoded by 518636.5.peg.132 or 518636.5.peg.1449 or 518636.5.peg.1922 or 518636.5.peg.2717 or 518636.5.peg.2837 or 518636.5.peg.3016 or 518636.5.peg.3253 or 518636.5.peg.498 or 518636.5.peg.5106 or 518636.5.peg.5422 or 518636.5.peg.958.
- 5-methyl-3-hydroxy-hexanoyl-ACP => 5-methyl-trans-hex-2-enoyl-ACP + H2O in the cytosol. 5-methyl-3-hydroxy-hexanoyl-ACP hydro-lyase, encoded by 518636.5.peg.955.
- 2-methylbutanoyl-ACP,2-methylbutyryl-ACP + H+ + Malonyl-[acyl-carrier protein] => 4-methyl-3-oxo-hexanoyl-ACP + acyl carrier protein + CO2 in the cytosol. 4-methyl-3-oxo-hexanoyl-ACPmalonyl-[acyl-carrier-protein] C-acyltransferase (decarboxylating), encoded by 518636.5.peg.957 and 518636.5.peg.962.
- 4-methyl-3-oxo-hexanoyl-ACP + H+ + NADPH <=> 4-methyl-3-hydroxy-hexanoyl-ACP + NADP+ in the cytosol. 4-methyl-3-oxo-hexanoyl-ACPNADP+ oxidoreductase, encoded by 518636.5.peg.132 or 518636.5.peg.1449 or 518636.5.peg.1922 or 518636.5.peg.2717 or 518636.5.peg.2837 or 518636.5.peg.3016 or 518636.5.peg.3253 or 518636.5.peg.498 or 518636.5.peg.5106 or 518636.5.peg.5422 or 518636.5.peg.958.
- 4-methyl-3-hydroxy-hexanoyl-ACP => 4-methyl-trans-hex-2-enoyl-ACP + H2O in the cytosol. 4-methyl-3-hydroxy-hexanoyl-ACP hydro-lyase, encoded by 518636.5.peg.955.
- 4-methyl-pentanoyl-ACP + H+ + Malonyl-[acyl-carrier protein] => 6-methyl-3-oxo-heptanoyl-ACP + acyl carrier protein + CO2 in the cytosol. 4-methyl-pentanoyl-ACPmalonyl-[acyl-carrier-protein] C-acyltransferase (decarboxylating), encoded by 518636.5.peg.957 and 518636.5.peg.962.
- 6-methyl-3-oxo-heptanoyl-ACP + H+ + NADPH <=> 6-methyl-3-hydroxy-heptanoyl-ACP + NADP+ in the cytosol. 6-methyl-3-oxo-heptanoyl-ACPNADP+ oxidoreductase, encoded by 518636.5.peg.132 or 518636.5.peg.1449 or 518636.5.peg.1922 or 518636.5.peg.2717 or 518636.5.peg.2837 or 518636.5.peg.3016 or 518636.5.peg.3253 or 518636.5.peg.498 or 518636.5.peg.5106 or 518636.5.peg.5422 or 518636.5.peg.958.
- 6-methyl-3-hydroxy-heptanoyl-ACP => 6-methyl-trans-hept-2-enoyl-ACP + H2O in the cytosol. 6-methyl-3-hydroxy-heptanoyl-ACP hydro-lyase, encoded by 518636.5.peg.955.
- 4-methyl-hexanoyl-ACP + H+ + Malonyl-[acyl-carrier protein] => 6-methyl-3-oxo-octanoyl-ACP + acyl carrier protein + CO2 in the cytosol. 4-methyl-hexanoyl-ACPmalonyl-[acyl-carrier-protein] C-acyltransferase (decarboxylating), encoded by 518636.5.peg.957 and 518636.5.peg.962.
- 6-methyl-3-oxo-octanoyl-ACP + H+ + NADPH <=> 6-methyl-3-hydroxy-octanoyl-ACP + NADP+ in the cytosol. 6-methyl-3-oxo-octanoyl-ACPNADP+ oxidoreductase, encoded by 518636.5.peg.132 or 518636.5.peg.1449 or 518636.5.peg.1922 or 518636.5.peg.2717 or 518636.5.peg.2837 or 518636.5.peg.3016 or 518636.5.peg.3253 or 518636.5.peg.498 or 518636.5.peg.5106 or 518636.5.peg.5422 or 518636.5.peg.958.
- 6-methyl-3-hydroxy-octanoyl-ACP => 6-methyl-trans-oct-2-enoyl-ACP + H2O in the cytosol. 6-methyl-3-hydroxy-octanoyl-ACP hydro-lyase, encoded by 518636.5.peg.955.
- 5-methyl-hexanoyl-ACP + H+ + Malonyl-[acyl-carrier protein] => 7-methyl-3-oxo-octanoyl-ACP + acyl carrier protein + CO2 in the cytosol. 5-methyl-hexanoyl-ACPmalonyl-[acyl-carrier-protein] C-acyltransferase (decarboxylating), encoded by 518636.5.peg.957 and 518636.5.peg.962.
- 7-methyl-3-oxo-octanoyl-ACP + H+ + NADPH <=> 7-methyl-3-hydroxy-octanoyl-ACP + NADP+ in the cytosol. 7-methyl-3-oxo-octanoyl-ACPNADP+ oxidoreductase, encoded by 518636.5.peg.132 or 518636.5.peg.1449 or 518636.5.peg.1922 or 518636.5.peg.2717 or 518636.5.peg.2837 or 518636.5.peg.3016 or 518636.5.peg.3253 or 518636.5.peg.498 or 518636.5.peg.5106 or 518636.5.peg.5422 or 518636.5.peg.958.
- 7-methyl-3-hydroxy-octanoyl-ACP => 7-methyl-trans-oct-2-enoyl-ACP + H2O in the cytosol. 7-methyl-3-hydroxy-octanoyl-ACP hydro-lyase, encoded by 518636.5.peg.955.
- Butyryl-ACP (n-C4:0ACP) + H+ + Malonyl-[acyl-carrier protein] => 3-Oxohexanoyl-[acyl-carrier protein] + acyl carrier protein + CO2 in the cytosol. 3-oxoacyl-[acyl-carrier-protein] synthase (n-C6:0) (EC 2.3.1.86), encoded by 518636.5.peg.957 and 518636.5.peg.962.
- 3-Oxohexanoyl-[acyl-carrier protein] + H+ + NADPH <=> (R)-3-Hydroxyhexanoyl-[acyl-carrier protein] + NADP+ in the cytosol. 3-oxoacyl-[acyl-carrier-protein] reductase (n-C6:0) (EC 1.1.1.100, 2.3.1.-, 2.3.1.85), encoded by 518636.5.peg.132 or 518636.5.peg.1449 or 518636.5.peg.1922 or 518636.5.peg.2717 or 518636.5.peg.2837 or 518636.5.peg.3016 or 518636.5.peg.3253 or 518636.5.peg.498 or 518636.5.peg.5106 or 518636.5.peg.5422 or 518636.5.peg.958.
- (R)-3-Hydroxyhexanoyl-[acyl-carrier protein] => H2O + trans-Hex-2-enoyl-[acyl-carrier protein] in the cytosol. 3-hydroxyacyl-[acyl-carrier-protein] dehydratase (n-C6:0) (EC 2.3.1.-, 2.3.1.85, 2.3.1.86), encoded by 518636.5.peg.955.
- H+ + NADH + trans-Hex-2-enoyl-[acyl-carrier protein] => Hexanoyl-ACP (n-C6:0ACP) + NAD+ in the cytosol. enoyl-[acyl-carrier-protein] reductase (NADH) (n-C6:0) (EC 2.3.1.-), no gene assigned.
- H+ + Hexanoyl-ACP (n-C6:0ACP) + Malonyl-[acyl-carrier protein] => 3-Oxooctanoyl-[acyl-carrier protein] + acyl carrier protein + CO2 in the cytosol. 3-oxoacyl-[acyl-carrier-protein] synthase (n-C8:0) (EC 2.3.1.86), encoded by 518636.5.peg.957 and 518636.5.peg.962.
- 3-Oxooctanoyl-[acyl-carrier protein] + H+ + NADPH <=> (R)-3-Hydroxyoctanoyl-[acyl-carrier protein] + NADP+ in the cytosol. 3-oxoacyl-[acyl-carrier-protein] reductase (n-C8:0) (EC 1.1.1.100, 2.3.1.-, 2.3.1.85), encoded by 518636.5.peg.132 or 518636.5.peg.1449 or 518636.5.peg.1922 or 518636.5.peg.2717 or 518636.5.peg.2837 or 518636.5.peg.3016 or 518636.5.peg.3253 or 518636.5.peg.498 or 518636.5.peg.5106 or 518636.5.peg.5422 or 518636.5.peg.958.
- (R)-3-Hydroxyoctanoyl-[acyl-carrier protein] => H2O + trans-Oct-2-enoyl-[acyl-carrier protein] in the cytosol. 3-hydroxyacyl-[acyl-carrier-protein] dehydratase (n-C8:0) (EC 2.3.1.-, 2.3.1.85, 2.3.1.86), encoded by 518636.5.peg.955.
- H+ + NADH + trans-Oct-2-enoyl-[acyl-carrier protein] => NAD+ + Octanoyl-ACP (n-C8:0ACP) in the cytosol. enoyl-[acyl-carrier-protein] reductase (NADH) (n-C8:0) (EC 2.3.1.-), no gene assigned.
- 6-methyl-heptanoyl-ACP + H+ + Malonyl-[acyl-carrier protein] => 8-methyl-3-oxo-nonanoyl-ACP + acyl carrier protein + CO2 in the cytosol. 6-methyl-heptanoyl-ACPmalonyl-[acyl-carrier-protein] C-acyltransferase (decarboxylating), encoded by 518636.5.peg.957 and 518636.5.peg.962.
- 8-methyl-3-oxo-nonanoyl-ACP + H+ + NADPH <=> 8-methyl-3-hydroxy-nonanoyl-ACP + NADP+ in the cytosol. 8-methyl-3-oxo-nonanoyl-ACPNADP+ oxidoreductase, encoded by 518636.5.peg.132 or 518636.5.peg.1449 or 518636.5.peg.1922 or 518636.5.peg.2717 or 518636.5.peg.2837 or 518636.5.peg.3016 or 518636.5.peg.3253 or 518636.5.peg.498 or 518636.5.peg.5106 or 518636.5.peg.5422 or 518636.5.peg.958.
- 8-methyl-3-hydroxy-nonanoyl-ACP => 8-methyl-trans-non-2-enoyl-ACP + H2O in the cytosol. 8-methyl-3-hydroxy-nonanoyl-ACP hydro-lyase, encoded by 518636.5.peg.955.
- 6-methyl-octanoyl-ACP + H+ + Malonyl-[acyl-carrier protein] => 8-methyl-3-oxo-decanoyl-ACP + acyl carrier protein + CO2 in the cytosol. 6-methyl-octanoyl-ACPmalonyl-[acyl-carrier-protein] C-acyltransferase (decarboxylating), encoded by 518636.5.peg.957 and 518636.5.peg.962.
- 8-methyl-3-oxo-decanoyl-ACP + H+ + NADPH <=> 8-methyl-3-hydroxy-decanoyl-ACP + NADP+ in the cytosol. 8-methyl-3-oxo-decanoyl-ACPNADP+ oxidoreductase, encoded by 518636.5.peg.132 or 518636.5.peg.1449 or 518636.5.peg.1922 or 518636.5.peg.2717 or 518636.5.peg.2837 or 518636.5.peg.3016 or 518636.5.peg.3253 or 518636.5.peg.498 or 518636.5.peg.5106 or 518636.5.peg.5422 or 518636.5.peg.958.
- 8-methyl-3-hydroxy-decanoyl-ACP => 8-methyl-trans-dec-2-enoyl-ACP + H2O in the cytosol. 8-methyl-3-hydroxy-decanoyl-ACP hydro-lyase, encoded by 518636.5.peg.955.
- 7-methyl-octanoyl-ACP + H+ + Malonyl-[acyl-carrier protein] => 9-methyl-3-oxo-decanoyl-ACP + acyl carrier protein + CO2 in the cytosol. 7-methyl-octanoyl-ACPmalonyl-[acyl-carrier-protein] C-acyltransferase (decarboxylating), encoded by 518636.5.peg.957 and 518636.5.peg.962.
- 9-methyl-3-oxo-decanoyl-ACP + H+ + NADPH <=> 9-methyl-3-hydroxy-decanoyl-ACP + NADP+ in the cytosol. 9-methyl-3-oxo-decanoyl-ACPNADP+ oxidoreductase, encoded by 518636.5.peg.132 or 518636.5.peg.1449 or 518636.5.peg.1922 or 518636.5.peg.2717 or 518636.5.peg.2837 or 518636.5.peg.3016 or 518636.5.peg.3253 or 518636.5.peg.498 or 518636.5.peg.5106 or 518636.5.peg.5422 or 518636.5.peg.958.
- 9-methyl-3-hydroxy-decanoyl-ACP => 9-methyl-trans-dec-2-enoyl-ACP + H2O in the cytosol. 9-methyl-3-hydroxy-decanoyl-ACP hydro-lyase, encoded by 518636.5.peg.955.
- 8-methyl-decanoyl-ACP + H+ + Malonyl-[acyl-carrier protein] => 10-methyl-3-oxo-dodecanoyl-ACP + acyl carrier protein + CO2 in the cytosol. 8-methyl-decanoyl-ACPmalonyl-[acyl-carrier-protein] C-acyltransferase (decarboxylating), encoded by 518636.5.peg.957 and 518636.5.peg.962.
- 10-methyl-3-oxo-dodecanoyl-ACP + H+ + NADPH <=> 10-methyl-3-hydroxy-dodecanoyl-ACP + NADP+ in the cytosol. 10-methyl-3-oxo-dodecanoyl-ACPNADP+ oxidoreductase, encoded by 518636.5.peg.132 or 518636.5.peg.1449 or 518636.5.peg.1922 or 518636.5.peg.2717 or 518636.5.peg.2837 or 518636.5.peg.3016 or 518636.5.peg.3253 or 518636.5.peg.498 or 518636.5.peg.5106 or 518636.5.peg.5422 or 518636.5.peg.958.
- 10-methyl-3-hydroxy-dodecanoyl-ACP => 10-methyl-trans-dodec-2-enoyl-ACP + H2O in the cytosol. 10-methyl-3-hydroxy-dodecanoyl-ACP hydro-lyase, encoded by 518636.5.peg.955.
- 8-methyl-nonanoyl-ACP + H+ + Malonyl-[acyl-carrier protein] => 10-methyl-3-oxo-undecanoyl-ACP + acyl carrier protein + CO2 in the cytosol. 8-methyl-nonanoyl-ACPmalonyl-[acyl-carrier-protein] C-acyltransferase (decarboxylating), encoded by 518636.5.peg.957 and 518636.5.peg.962.
- 10-methyl-3-oxo-undecanoyl-ACP + H+ + NADPH <=> 10-methyl-3-hydroxy-undecanoyl-ACP + NADP+ in the cytosol. 10-methyl-3-oxo-undecanoyl-ACPNADP+ oxidoreductase, encoded by 518636.5.peg.132 or 518636.5.peg.1449 or 518636.5.peg.1922 or 518636.5.peg.2717 or 518636.5.peg.2837 or 518636.5.peg.3016 or 518636.5.peg.3253 or 518636.5.peg.498 or 518636.5.peg.5106 or 518636.5.peg.5422 or 518636.5.peg.958.
- 10-methyl-3-hydroxy-undecanoyl-ACP => 10-methyl-trans-undec-2-enoyl-ACP + H2O in the cytosol. 10-methyl-3-hydroxy-undecanoyl-ACP hydro-lyase, encoded by 518636.5.peg.955.
- 9-methyl-decanoyl-ACP + H+ + Malonyl-[acyl-carrier protein] => 11-methyl-3-oxo-dodecanoyl-ACP + acyl carrier protein + CO2 in the cytosol. 9-methyl-decanoyl-ACPmalonyl-[acyl-carrier-protein] C-acyltransferase (decarboxylating), encoded by 518636.5.peg.957 and 518636.5.peg.962.
- 11-methyl-3-oxo-dodecanoyl-ACP + H+ + NADPH <=> 11-methyl-3-hydroxy-dodecanoyl-ACP + NADP+ in the cytosol. 11-methyl-3-oxo-dodecanoyl-ACPNADP+ oxidoreductase, encoded by 518636.5.peg.132 or 518636.5.peg.1449 or 518636.5.peg.1922 or 518636.5.peg.2717 or 518636.5.peg.2837 or 518636.5.peg.3016 or 518636.5.peg.3253 or 518636.5.peg.498 or 518636.5.peg.5106 or 518636.5.peg.5422 or 518636.5.peg.958.
- 11-methyl-3-hydroxy-dodecanoyl-ACP => 11-methyl-trans-dodec-2-enoyl-ACP + H2O in the cytosol. 11-methyl-3-hydroxy-dodecanoyl-ACP hydro-lyase, encoded by 518636.5.peg.955.
- Acetyl-ACP + H+ + Malonyl-[acyl-carrier protein] => acyl carrier protein + Acetoacetyl-ACP + CO2 in the cytosol. beta-ketoacyl-ACP synthase (EC 2.3.1.-, 2.3.1.179, 2.3.1.180), encoded by 518636.5.peg.957 and 518636.5.peg.962.
- Acetoacetyl-ACP + H+ + NADPH <=> (3R)-3-Hydroxyacyl-[acyl-carrier protein] + NADP+ in the cytosol. 3-oxoacyl-[acyl-carrier-protein] reductase (n-C4:0) (EC 1.1.1.100), encoded by 518636.5.peg.132 or 518636.5.peg.1449 or 518636.5.peg.1922 or 518636.5.peg.2717 or 518636.5.peg.2837 or 518636.5.peg.3016 or 518636.5.peg.3253 or 518636.5.peg.498 or 518636.5.peg.5106 or 518636.5.peg.5422 or 518636.5.peg.958.
- (3R)-3-Hydroxyacyl-[acyl-carrier protein] => But-2-enoyl-[acyl-carrier protein] + H2O in the cytosol. 3-hydroxyacyl-[acyl-carrier-protein] dehydratase (n-C4:0) (EC 4.2.1.58), encoded by 518636.5.peg.955.
- But-2-enoyl-[acyl-carrier protein] + H+ + NADH => Butyryl-ACP (n-C4:0ACP) + NAD+ in the cytosol. enoyl-[acyl-carrier-protein] reductase (NADH) (n-C4:0) (EC 2.3.1.-), no gene assigned.
- 2 H+ + Malonyl-[acyl-carrier protein] + Myristoyl-ACP (n-C14:0ACP) + NADPH => R-3-hydroxypalmitoyl-[acyl-carrier protein] + acyl carrier protein + CO2 + NADP+ in the cytosol. 3-hydroxy-palmetoyl-ACP synthesis, no gene assigned.